Bifidobacterium longum longum JDM301 (cgj-tang/MAMBO_MCMC_run): Nucleotide Metabolism
Organism: Bifidobacterium longum
3 reactions and 4 genes.
The model file names no subsystems; reactions are grouped by the subsystem or pathway that their identifiers have in BiGG, VMH, KEGG or MetaCyc, so a group may be only a fragment of its pathway.

reaction | equation | compartment | EC | gene rule | PMID
adenylate kinase (Inorganic triphosphate) | AMP + triphosphate(5-) <-> ADP + Diphosphate | cytosol | 2.7.4.3 | 759350.9.peg.1785 | -
Phosphoribosylaminoimidazole carboxylase | 5-amino-1-(5-phospho-D-ribosyl)imidazole + ATP + Bicarbonate -> 5-amino-1-(5-phospho-D-ribosyl)imidazole-4-carboxylate + ADP + H+ + phosphate | cytosol | 4.1.1.21 | 759350.9.peg.581 and 759350.9.peg.582 | -
CTP synthase (NH3) | ATP + Ammonium + UTP -> ADP + CTP + 2 H+ + phosphate | cytosol | 6.3.4.2 | 759350.9.peg.903 | -